GCF_019130895.1 (pascalaldo/bigg_models_data): Exchange and demand reactions
Organism: an organism or community that the file does not name
4 reactions.

Boundary reactions, extracellular space, both ways: 5-Dehydro-D-gluconate; Propanoyl phosphate.
Boundary reactions, cytosol, leaves the system: 5'-deoxyribose; Siroheme.